# Glycolysis / Gluconeogenesis - Candidatus Portiera aleyrodidarum MED (Bemisia tabaci)
KEGG pathway paly00010
Organism: Candidatus Portiera aleyrodidarum MED (Bemisia tabaci) (Prokaryotes > Bacteria > other Gammaproteobacteria > Portiera)
The steps and any description are KEGG's general ones. This genome's genes are matched to them by orthology.
Class: Metabolism > Carbohydrate metabolism

[Pyruvate oxidation, pyruvate => acetyl-CoA (module M00307, complete in this genome)]
1. Pyruvate + Thiamin diphosphate => 2-(alpha-Hydroxyethyl)thiamine diphosphate. Pyruvate + Thiamin diphosphate <=> 2-(alpha-Hydroxyethyl)thiamine diphosphate + CO2 (R00014, EC 1.2.4.1). Catalysed by pyruvate dehydrogenase E1 component: aceE (O3E_00880).
2. 2-(alpha-Hydroxyethyl)thiamine diphosphate + Enzyme N6-(lipoyl)lysine <=> [Dihydrolipoyllysine-residue acetyltransferase] S-acetyldihydrolipoyllysine + Thiamin diphosphate (R03270, EC 1.2.4.1). Catalysed by pyruvate dehydrogenase E1 component: aceE.
3. [Dihydrolipoyllysine-residue acetyltransferase] S-acetyldihydrolipoyllysine <=> Acetyl-CoA + Enzyme N6-(dihydrolipoyl)lysine. Acetyl-CoA + Enzyme N6-(dihydrolipoyl)lysine <=> CoA + [Dihydrolipoyllysine-residue acetyltransferase] S-acetyldihydrolipoyllysine (R02569, EC 2.3.1.12). Catalysed by pyruvate dehydrogenase E2 component (dihydrolipoyllysine-residue acetyltransferase): O3E_00875.
- Alternative to steps 1-3: Pyruvate => Acetyl-CoA. Pyruvate + CoA + NAD+ <=> Acetyl-CoA + CO2 + NADH + H+ (R00209, EC 1.2.1.104). Catalysed by pyruvate dehydrogenase E1 component: aceE; dihydrolipoyl dehydrogenase: O3E_00715; pyruvate dehydrogenase E2 component (dihydrolipoyllysine-residue acetyltransferase): O3E_00875.
4. Enzyme N6-(dihydrolipoyl)lysine <=> Enzyme N6-(lipoyl)lysine. Enzyme N6-(dihydrolipoyl)lysine + NAD+ <=> Enzyme N6-(lipoyl)lysine + NADH + H+ (R07618, EC 1.8.1.4). Catalysed by dihydrolipoyl dehydrogenase: O3E_00715.

[Further reactions]
- alpha-D-Glucose => alpha-D-Glucose 6-phosphate. ATP + alpha-D-Glucose <=> ADP + alpha-D-Glucose 6-phosphate (R01786, EC 2.7.1.2). Catalysed by glucokinase: O3E_01235.
- beta-D-Glucose => beta-D-Glucose 6-phosphate. ATP + beta-D-Glucose <=> ADP + beta-D-Glucose 6-phosphate (R01600, EC 2.7.1.2). Catalysed by glucokinase: O3E_01235.

[Modules complete in this genome]
- Pyruvate oxidation, pyruvate => acetyl-CoA (M00307)
